Sulfur metabolism in Mycobacterium abscessus (strain ATCC 19977 / DSM 44196)
Subsystem of Path2Models BMID000000140460, a genome-scale metabolic model of Mycobacterium abscessus (strain ATCC 19977 / DSM 44196). It holds 16 reactions and 35 genes.
The model assigns no subsystems; reactions are grouped by the KEGG pathway of their KEGG reaction, so a group may be only a fragment of its pathway. Arrows are two-way because the pipeline did not curate directions.

- acetate + L-cysteine zwitterion ⇌ O-acetyl-L-serine zwitterion + hydrogen sulfide in the intracellular. O3-acetyl-L-serine:hydrogen-sulfide 2-amino-2-carboxyethyltransferase (EC 2.5.1.47, 2.5.1.49, 2.5.1.65, 4.2.99.8), encoded by cds1 [MAB_0406c] or MAB_RS06600 [MAB_1273] or MAB_RS07635 [MAB_1480] or MetaCyc_GJTG_411_MONOMER or MetaCyc_GJTG_456_MONOMER or MetaCyc_GJTG_1277_MONOMER or MetaCyc_GJTG_1486_MONOMER.
- CoA + O-acetyl-L-serine zwitterion ⇌ acetyl-CoA(4-) + L-serine in the intracellular. acetyl-CoA:L-serine O-acetyltransferase (EC 2.3.1.30), no gene assigned.
- O-succinyl-L-homoserinate(1-) + hydrogen sulfide ⇌ homocysteine zwitterion + succinate(2-) in the intracellular. O4-succinyl-L-homoserine:hydrogen sulfide S-(3-amino-3-carboxypropyl)transferase (EC 2.5.1.-, 2.5.1.48, 4.2.99.9), encoded by MAB_RS21500 [MAB_4242c] or MAB_RS06230 [MAB_1197] or MetaCyc_GJTG_4261_MONOMER.
- CO(2) + ammonioacetaldehyde + succinate(2-) + HSO(3)(-) ⇌ 2-oxoglutarate + taurine + dioxygen in the intracellular. Taurine, 2-oxoglutarate:O2 oxidoreductase (sulfite-forming) (EC 1.14.11.17), encoded by MAB_RS00580 [MAB_0086] or MAB_RS18360 [MAB_3621c] or MAB_RS21335 [MAB_4209c] or MetaCyc_GJTG_86_MONOMER or MetaCyc_GJTG_3637_MONOMER.
- H2O + formaldehyde + NAD(+) + HSO(3)(-) ⇌ H(+) + NADH(2-) + methanesulfonate + dioxygen in the intracellular. methanesulfonate,NADH:oxygen oxidoreductase (EC 1.14.13.111), encoded by MetaCyc_GJTG_1063_MONOMER or MetaCyc_GJTG_2231_MONOMER.
- 2 H(+) + H2O + aldehyde + flavin mononucleotide + HSO(3)(-) ⇌ FMNH2 + dioxygen + an alkanesulfonate in the intracellular. alkanesulfonate, reduced-FMN:oxygen oxidoreductase (EC 1.14.14.5), encoded by MetaCyc_GJTG_1063_MONOMER or MetaCyc_GJTG_2231_MONOMER.
- 8 H(+) + 3 reduced ferredoxin + HSO(3)(-) ⇌ 3 oxidized ferredoxin + 3 H2O + hydrogen sulfide in the intracellular. Hydrogen-sulfide:ferredoxin oxidoreductase (EC 1.8.7.1), encoded by MAB_RS08570 [MAB_1662c] or MAB_RS12665 [MAB_2485c] or MetaCyc_GJTG_1673_MONOMER or MetaCyc_GJTG_2499_MONOMER or MetaCyc_GJTG_2506_MONOMER.
- 3 H2O + 3 NADP(+) + hydrogen sulfide ⇌ 3 H(+) + 3 NADPH + HSO(3)(-) in the intracellular. hydrogen-sulfide:NADP+ oxidoreductase (EC 1.8.1.2, 1.8.2.2), encoded by MAB_RS12665 [MAB_2485c] or MAB_RS08570 [MAB_1662c] or MetaCyc_GJTG_1673_MONOMER or MetaCyc_GJTG_2499_MONOMER or MetaCyc_GJTG_2506_MONOMER.
- H(+) + thioredoxin disulfide + adenosine 3',5'-bisphosphate + HSO(3)(-) ⇌ thioredoxin + 3'-phosphoadenosine-5'-phosphosulfate in the intracellular. adenosine 3',5'-bisphosphate,sulfite:oxidized-thioredoxin oxidoreductase (3'-phosphoadenosine-5'-phosphosulfate -forming) (EC 1.8.4.8), encoded by MAB_RS08565 [MAB_1661c] or MetaCyc_GJTG_1672_MONOMER or MetaCyc_GJTG_1673_MONOMER or MetaCyc_GJTG_2499_MONOMER or MetaCyc_GJTG_2506_MONOMER.
- H(+) + 3'-phosphoadenosine-5'-phosphosulfate + ADP ⇌ adenosine 5'-phosphosulfate + ATP in the intracellular. ATP:adenylylsulfate 3'-phosphotransferase (EC 2.7.1.25), encoded by cysC [MAB_1544c] or cysC [MAB_4182] or MAB_RS10800 [MAB_2115] or MetaCyc_GJTG_4201_MONOMER.
- H(+) + ATP + sulfate ⇌ diphosphate(3-) + adenosine 5'-phosphosulfate in the intracellular. ATP:sulfate adenylyltransferase (EC 2.7.7.4), encoded by cysC [MAB_1544c] or cysD [MAB_1545c] or MAB_RS08555 [MAB_1659c] or cysD [MAB_1660c] or cysD [MAB_4181] or cysC [MAB_4182] or MetaCyc_GJTG_1553_MONOMER or MetaCyc_GJTG_1671_MONOMER or MetaCyc_GJTG_4200_MONOMER or MetaCyc_GJTG_4201_MONOMER.
- H2O + 3'-phosphoadenosine-5'-phosphosulfate ⇌ adenosine 5'-phosphosulfate + phosphate in the intracellular. 3'-Phospho-5'-adenylyl sulfate 3'-phosphohydrolase (EC 3.1.3.7), encoded by MAB_RS10800 [MAB_2115] or cysC [MAB_1544c] or cysC [MAB_4182].
- H(+) + sulfate + ADP ⇌ adenosine 5'-phosphosulfate + phosphate in the intracellular. ADP:sulfate adenylyltransferase (EC 2.7.7.5), encoded by cysC [MAB_1544c] or cysD [MAB_1545c] or MAB_RS08555 [MAB_1659c] or cysD [MAB_1660c] or cysD [MAB_4181] or cysC [MAB_4182].
- H2O + adenosine 5'-phosphosulfate ⇌ 2 H(+) + AMP + sulfate in the intracellular. Adenylylsulfate sulfohydrolase (EC 3.6.2.1), encoded by cysC [MAB_1544c] or cysD [MAB_1545c] or MAB_RS08555 [MAB_1659c] or cysD [MAB_1660c] or cysD [MAB_4181] or cysC [MAB_4182].
- 3 H2O + hydrogen sulfide + an oxidized electron acceptor ⇌ 6 H(+) + AH2 + HSO(3)(-) in the intracellular. hydrogen-sulfide:acceptor oxidoreductase (EC 1.8.99.1), encoded by MAB_RS08570 [MAB_1662c] or MAB_RS12665 [MAB_2485c] or MetaCyc_GJTG_1673_MONOMER or MetaCyc_GJTG_2499_MONOMER or MetaCyc_GJTG_2506_MONOMER.
- H(+) + hydrogen cyanide + trioxidosulfanidosulfate(1-) ⇌ H(+) + isothiocyanic acid + HSO(3)(-) in the intracellular. thiosulfate:cyanide sulfurtranserase (EC 2.8.1.1), encoded by MetaCyc_GJTG_71_MONOMER or MetaCyc_GJTG_744_MONOMER or MetaCyc_GJTG_3657_MONOMER.

Genes: cysC, cysD, MAB_RS08555, MetaCyc_GJTG_1553_MONOMER, MetaCyc_GJTG_1671_MONOMER, MetaCyc_GJTG_4200_MONOMER, MetaCyc_GJTG_4201_MONOMER, MAB_RS10800, MAB_RS21500, MAB_RS06230, MetaCyc_GJTG_4261_MONOMER, cds1, MAB_RS06600, MAB_RS07635, MetaCyc_GJTG_411_MONOMER, MetaCyc_GJTG_456_MONOMER, MetaCyc_GJTG_1277_MONOMER, MetaCyc_GJTG_1486_MONOMER, MAB_RS00580, MAB_RS18360, MAB_RS21335, MetaCyc_GJTG_86_MONOMER, MetaCyc_GJTG_3637_MONOMER, MAB_RS08570, MAB_RS12665, MetaCyc_GJTG_1673_MONOMER, MetaCyc_GJTG_2499_MONOMER, MetaCyc_GJTG_2506_MONOMER, MAB_RS08565, MetaCyc_GJTG_1672_MONOMER, MetaCyc_GJTG_1063_MONOMER, MetaCyc_GJTG_2231_MONOMER, MetaCyc_GJTG_71_MONOMER, MetaCyc_GJTG_744_MONOMER, MetaCyc_GJTG_3657_MONOMER